One subsystem of CHCC5614 (Chrats-Melkonian/mi_cheese), a genome-scale metabolic model of an organism or community that the file does not name: 21 reactions and 21 genes.
The model file names no subsystems; reactions are grouped by the subsystem or pathway that their identifiers have in BiGG, VMH, KEGG or MetaCyc, so a group may be only a fragment of its pathway.

1. Phosphoribosylaminoimidazole carboxylase, EC 6.3.4.18
   5-amino-1-(5-phospho-D-ribosyl)imidazole + ATP + Bicarbonate => 5-phosphoribosyl-5-carboxyaminoimidazole + ADP + H+ + Phosphate  (cytosol)
   Genes: CHCC5614_ID_61_10

2. Phosphoribosylaminoimidazole carboxylase (mutase rxn), EC 5.4.99.18
   5-amino-1-(5-phospho-D-ribosyl)imidazole-4-carboxylate <=> 5-phosphoribosyl-5-carboxyaminoimidazole  (cytosol)
   Genes: CHCC5614_ID_61_11

3. Aspartate carbamoyltransferase, EC 2.1.3.2
   L-Aspartate + Carbamoyl phosphate => N-Carbamoyl-L-aspartate + H+ + Phosphate  (cytosol)
   Genes: CHCC5614_ID_30_39

4. Dihydroorotase, EC 3.5.2.3
   (S)-Dihydroorotate + H2O <=> N-Carbamoyl-L-aspartate + H+  (cytosol)
   Genes: CHCC5614_ID_66_13

5. CTP synthase (glutamine), EC 6.3.4.2
   ATP + L-Glutamine + H2O + UTP => ADP + CTP + L-Glutamate + 2 H+ + Phosphate  (cytosol)
   Genes: CHCC5614_ID_13_35

6. Dihydoorotic acid dehydrogenase  irreversible, EC 1.3.99.11
   (S)-Dihydroorotate + O2 => Hydrogen peroxide + Orotate  (cytosol)
   Genes: CHCC5614_ID_41_54 or (CHCC5614_ID_5_34 and CHCC5614_ID_5_35)

7. Orotate phosphoribosyltransferase, EC 2.4.2.10
   Orotidine 5'-phosphate + Diphosphate <=> Orotate + 5-Phospho-alpha-D-ribose 1-diphosphate  (cytosol)
   Genes: CHCC5614_ID_66_12

8. Glutamine phosphoribosyldiphosphate amidotransferase, EC 2.4.2.14
   L-Glutamine + H2O + 5-Phospho-alpha-D-ribose 1-diphosphate => L-Glutamate + Diphosphate + 5-Phospho-beta-D-ribosylamine  (cytosol)
   Genes: CHCC5614_ID_41_80

9. Phosphoribosylglycinamide synthase, EC 6.3.4.13
   ATP + Glycine + 5-Phospho-beta-D-ribosylamine <=> ADP + N1-(5-Phospho-D-ribosyl)glycinamide + H+ + Phosphate  (cytosol)
   Genes: CHCC5614_ID_61_13

10. Phosphoribosylglycinamide formyltransferase, EC 2.1.2.2
   10-Formyltetrahydrofolate + N1-(5-Phospho-D-ribosyl)glycinamide <=> N2-Formyl-N1-(5-phospho-D-ribosyl)glycinamide + H+ + 5,6,7,8-Tetrahydrofolate  (cytosol)
   Genes: CHCC5614_ID_61_22

11. Phosphoribosylaminoimidazolecarboxamide formyltransferase, EC 2.1.2.3
   10-Formyltetrahydrofolate + 5-Amino-1-(5-Phospho-D-ribosyl)imidazole-4-carboxamide <=> 5-Formamido-1-(5-phospho-D-ribosyl)imidazole-4-carboxamide + 5,6,7,8-Tetrahydrofolate  (cytosol)
   Genes: CHCC5614_ID_61_17

12. Orotidine-5'-phosphate decarboxylase, EC 4.1.1.23
   H+ + Orotidine 5'-phosphate => CO2 + UMP  (cytosol)
   Genes: CHCC5614_ID_5_33

13. Phosphoribosylaminoimidazolesuccinocarboxamide synthase, EC 6.3.2.6
   5-amino-1-(5-phospho-D-ribosyl)imidazole-4-carboxylate + L-Aspartate + ATP => (S)-2-[5-Amino-1-(5-phospho-D-ribosyl)imidazole-4-carboxamido]succinate + ADP + H+ + Phosphate  (cytosol)
   Genes: CHCC5614_ID_41_76

14. Adenylosuccinate lyase, EC 4.3.2.2
   (S)-2-[5-Amino-1-(5-phospho-D-ribosyl)imidazole-4-carboxamido]succinate <=> 5-Amino-1-(5-Phospho-D-ribosyl)imidazole-4-carboxamide + Fumarate  (cytosol)
   Genes: CHCC5614_ID_28_29

15. Adenylsuccinate lyase, EC 4.3.2.2
   N6-(1,2-Dicarboxyethyl)-AMP <=> AMP + Fumarate  (cytosol)
   Genes: CHCC5614_ID_28_29

16. Fumarate dependent DHORD, EC 1.3.98.1
   (S)-Dihydroorotate + Fumarate => Orotate + Succinate  (cytosol)
   Genes: CHCC5614_ID_41_54

17. Adenylosuccinate synthase, EC 6.3.4.4
   L-Aspartate + GTP + IMP => N6-(1,2-Dicarboxyethyl)-AMP + GDP + 2 H+ + Phosphate  (cytosol)
   Genes: CHCC5614_ID_29_26

18. Guanylate kinase  GMPdATP, EC 2.7.4.8
   DATP + GMP <=> DADP + GDP  (cytosol)
   Genes: CHCC5614_ID_19_9

19. GMP reductase, EC 1.7.1.7
   GMP + 2 H+ + NADPH => IMP + NADP+ + Ammonium  (cytosol)
   Genes: CHCC5614_ID_23_81

20. IMP dehydrogenase, EC 1.1.1.205
   H2O + IMP + NAD+ => H+ + NADH + Xanthosine 5'-phosphate  (cytosol)
   Genes: CHCC5614_ID_8_56

21. GMP synthase, EC 6.3.5.2
   ATP + L-Glutamine + H2O + Xanthosine 5'-phosphate => AMP + L-Glutamate + GMP + 2 H+ + Diphosphate  (cytosol)
   Genes: CHCC5614_ID_61_2

Subsystem: Purine and Pyrimidine Biosynthesis